Purine synthesis in Pediococcus acidilactici DSM 20284
Subsystem of AGORA2 Pediococcus acidilactici DSM 20284, a genome-scale metabolic model of Pediococcus acidilactici DSM 20284, version 2.01. It holds 11 reactions and 12 genes.
Reactions are grouped by the subsystem they have in other AGORA2 strains.

reaction | equation | compartment | EC | gene rule | PMID
ADSL1r: adenylsuccinate lyase | N6-(1,2-Dicarboxyethyl)-AMP <=> AMP + Fumarate | cytoplasm | 4.3.2.2 | 862514.3.peg.667 | -
ADSL2r: adenylosuccinate lyase | (S)-2-[5-Amino-1-(5-phospho-D-ribosyl)imidazole-4-carboxamido]succinate <=> 5-Amino-1-(5-Phospho-D-ribosyl)imidazole-4-carboxamide + Fumarate | cytoplasm | 4.3.2.2 | 862514.3.peg.667 | -
AICART: Phosphoribosylaminoimidazolecarboxamide Formyltransferase | 10-Formyltetrahydrofolate + 5-Amino-1-(5-Phospho-D-ribosyl)imidazole-4-carboxamide <=> 5-Formamido-1-(5-phospho-D-ribosyl)imidazole-4-carboxamide + 5,6,7,8-Tetrahydrofolate | cytoplasm | 2.1.2.3 | 862514.3.437_12.peg | -
IMPC: IMP Cyclohydrolase | H2O + IMP <=> 5-Formamido-1-(5-phospho-D-ribosyl)imidazole-4-carboxamide | cytoplasm | 2.1.2.3, 3.5.4.10 | 862514.3.437_12.peg | -
GLUPRT: Glutamine Phosphoribosyldiphosphate Amidotransferase | L-glutamine + H2O + 5-Phospho-alpha-D-ribose 1-diphosphate => L-glutamate + Diphosphate + 5-Phospho-beta-D-ribosylamine | cytoplasm | 2.4.2.14 | 862514.3.440.peg | -
PRAGS: phosphoribosylglycinamide synthetase | ATP + Glycine + 5-Phospho-beta-D-ribosylamine => ADP + N1-(5-Phospho-D-ribosyl)glycinamide + H+ + phosphate | cytoplasm | 6.3.4.13 | 862514.3.436.peg | -
GARFTi: phosphoribosylglycinamide formyltransferase, irreversible | 10-Formyltetrahydrofolate + N1-(5-Phospho-D-ribosyl)glycinamide => N2-Formyl-N1-(5-phospho-D-ribosyl)glycinamide + H+ + 5,6,7,8-Tetrahydrofolate | cytoplasm | 2.1.2.2 | 862514.3.438_3.peg | -
PRFGS: Phosphoribosylformylglycinamidine Synthase | ATP + N2-Formyl-N1-(5-phospho-D-ribosyl)glycinamide + L-glutamine + H2O => ADP + 2-(Formamido)-N1-(5-phospho-D-ribosyl)acetamidine + L-glutamate + H+ + phosphate | cytoplasm | 6.3.5.3 | 862514.3.441_5.peg or 862514.3.442_6.peg or 862514.3.443_7.peg | -
PRAIS: phosphoribosylaminoimidazole synthase | ATP + 2-(Formamido)-N1-(5-phospho-D-ribosyl)acetamidine => ADP + 5-amino-1-(5-phospho-D-ribosyl)imidazole + 2 H+ + phosphate | cytoplasm | 6.3.3.1 | 862514.3.439_8.peg | -
AIRC4: Phosphoribosylaminoimidazole carboxylase | 5-amino-1-(5-phospho-D-ribosyl)imidazole + ATP + Bicarbonate => 5-amino-1-(5-phospho-D-ribosyl)imidazole-4-carboxylate + ADP + H+ + phosphate | cytoplasm | 4.1.1.21 | 862514.3.445_9.peg or 862514.3.446_22.peg | -
PRASCSi: phosphoribosylaminoimidazolesuccinocarboxamide synthase | 5-amino-1-(5-phospho-D-ribosyl)imidazole-4-carboxylate + L-aspartate + ATP => (S)-2-[5-Amino-1-(5-phospho-D-ribosyl)imidazole-4-carboxamido]succinate + ADP + H+ + phosphate | cytoplasm | 6.3.2.6 | 862514.3.444_10.peg | -